Lysine degradation - Pteropus vampyrus (Indian flying fox)
KEGG pathway pgig00310
Organism: Pteropus vampyrus (Indian flying fox) (Eukaryotes > Animals > Mammals > Chiroptera)
Genes are placed on KEGG's reference pathway by orthology. The organism may not use every step.
Class: Metabolism > Amino acid metabolism

## Lysine degradation, lysine => saccharopine => acetoacetyl-CoA (module M00032, complete in this genome)
1. L-Lysine => N6-(L-1,3-Dicarboxypropyl)-L-lysine. N6-(L-1,3-Dicarboxypropyl)-L-lysine + NADP+ + H2O <=> L-Lysine + 2-Oxoglutarate + NADPH + H+ (R00716, EC 1.5.1.8). Catalysed by alpha-aminoadipic semialdehyde synthase: AASS (120601214).
2. N6-(L-1,3-Dicarboxypropyl)-L-lysine <=> L-2-Aminoadipate 6-semialdehyde. N6-(L-1,3-Dicarboxypropyl)-L-lysine + NAD+ + H2O <=> L-Glutamate + L-2-Aminoadipate 6-semialdehyde + NADH + H+ (R02313, EC 1.5.1.9). Catalysed by alpha-aminoadipic semialdehyde synthase: AASS.
3. L-2-Aminoadipate 6-semialdehyde => L-2-Aminoadipate. L-2-Aminoadipate 6-semialdehyde + NAD+ + H2O <=> L-2-Aminoadipate + NADH + H+ (R03102, EC 1.2.1.31). Catalysed by aldehyde dehydrogenase family 7 member A1: ALDH7A1 (120590904). Alternatively: L-2-Aminoadipate 6-semialdehyde + NADP+ + H2O <=> L-2-Aminoadipate + NADPH + H+ (R03103, EC 1.2.1.31). Catalysed by aldehyde dehydrogenase family 7 member A1: ALDH7A1.
4. L-2-Aminoadipate <=> 2-Oxoadipate. L-2-Aminoadipate + 2-Oxoglutarate <=> 2-Oxoadipate + L-Glutamate (R01939, EC 2.6.1.39). Catalysed by kynurenine/2-aminoadipate aminotransferase: AADAT (120613379).
5. 2-Oxoadipate + Enzyme N6-(lipoyl)lysine => [Dihydrolipoyllysine-residue succinyltransferase] S-glutaryldihydrolipoyllysine. 2-Oxoadipate + Enzyme N6-(lipoyl)lysine <=> [Dihydrolipoyllysine-residue succinyltransferase] S-glutaryldihydrolipoyllysine + CO2 (R01940, EC 1.2.4.-). Catalysed by 2-oxoadipate dehydrogenase E1 component: DHTKD1 (120614597). Alternatively: 2-Oxoadipate + Thiamin diphosphate <=> 4-Carboxy-1-hydroxybutyryl-ThPP + CO2 (R13166, EC 1.2.4.-). Catalysed by 2-oxoadipate dehydrogenase E1 component: DHTKD1. Then: 4-Carboxy-1-hydroxybutyryl-ThPP + Enzyme N6-(lipoyl)lysine <=> [Dihydrolipoyllysine-residue succinyltransferase] S-glutaryldihydrolipoyllysine + Thiamin diphosphate (R13167, EC 1.2.4.-). Catalysed by 2-oxoadipate dehydrogenase E1 component: DHTKD1.
6. [Dihydrolipoyllysine-residue succinyltransferase] S-glutaryldihydrolipoyllysine => Glutaryl-CoA. Glutaryl-CoA + Enzyme N6-(dihydrolipoyl)lysine <=> CoA + [Dihydrolipoyllysine-residue succinyltransferase] S-glutaryldihydrolipoyllysine (R02571, EC 2.3.1.61). Catalysed by 2-oxoglutarate dehydrogenase E2 component (dihydrolipoamide succinyltransferase): DLST (120619505).
- Alternative to steps 5-6: 2-Oxoadipate => Glutaryl-CoA. 2-Oxoadipate + CoA + NAD+ <=> Glutaryl-CoA + CO2 + NADH + H+ (R01933, EC 1.2.1.-). Catalysed by dihydrolipoyl dehydrogenase: DLD (120591584); 2-oxoglutarate dehydrogenase E2 component (dihydrolipoamide succinyltransferase): DLST; 2-oxoadipate dehydrogenase E1 component: DHTKD1.
7. New starting compound: Enzyme N6-(dihydrolipoyl)lysine => Enzyme N6-(lipoyl)lysine. Enzyme N6-(dihydrolipoyl)lysine + NAD+ <=> Enzyme N6-(lipoyl)lysine + NADH + H+ (R07618, EC 1.8.1.4). Catalysed by dihydrolipoyl dehydrogenase: DLD.
8. From the product of step 6: Glutaryl-CoA => Crotonoyl-CoA. Glutaryl-CoA + Electron-transferring flavoprotein <=> Crotonoyl-CoA + Reduced electron-transferring flavoprotein + CO2 (R02488, EC 1.3.8.6). Catalysed by glutaryl-CoA dehydrogenase: GCDH (120618525).
9. Crotonoyl-CoA => (S)-3-Hydroxybutanoyl-CoA. (S)-3-Hydroxybutanoyl-CoA <=> Crotonoyl-CoA + H2O (R03026, EC 4.2.1.17). Catalysed by enoyl-CoA hydratase: ECHS1 (120581214); enoyl-CoA hydratase / 3-hydroxyacyl-CoA dehydrogenase / 3,2-trans-enoyl-CoA isomerase: EHHADH (120592913); enoyl-CoA hydratase / long-chain 3-hydroxyacyl-CoA dehydrogenase: HADHA (120621876).
10. (S)-3-Hydroxybutanoyl-CoA <=> Acetoacetyl-CoA. (S)-3-Hydroxybutanoyl-CoA + NAD+ <=> Acetoacetyl-CoA + NADH + H+ (R01975, EC 1.1.1.35). Catalysed by 3-hydroxyacyl-CoA dehydrogenase: HADH (120591171); enoyl-CoA hydratase / 3-hydroxyacyl-CoA dehydrogenase / 3,2-trans-enoyl-CoA isomerase: EHHADH.

## Further reactions
- Acetoacetyl-CoA => Acetyl-CoA. 2 Acetyl-CoA <=> CoA + Acetoacetyl-CoA (R00238, EC 2.3.1.9). Catalysed by acetyl-CoA C-acetyltransferase: ACAT1 (120619033), ACAT2 (120611440).
- L-Pipecolate => (S)-2,3,4,5-Tetrahydropyridine-2-carboxylate. L-Pipecolate + Oxygen <=> (S)-2,3,4,5-Tetrahydropyridine-2-carboxylate + Hydrogen peroxide (R02204, EC 1.5.3.7). Catalysed by sarcosine oxidase / L-pipecolate oxidase: PIPOX (120620975).
- Protein lysine => Procollagen 5-hydroxy-L-lysine. Protein lysine + 2-Oxoglutarate + Oxygen <=> Procollagen 5-hydroxy-L-lysine + Succinate + CO2 (R03376, EC 1.14.11.4). Catalysed by procollagen-lysine,2-oxoglutarate 5-dioxygenase 1: PLOD1 (120585703); procollagen-lysine,2-oxoglutarate 5-dioxygenase 2: PLOD2 (120593801); lysyl hydroxylase/galactosyltransferase/glucosyltransferase: PLOD3 (120591731).
- Procollagen 5-hydroxy-L-lysine => 5-(D-Galactosyloxy)-L-lysine-procollagen. UDP-alpha-D-galactose + Procollagen 5-hydroxy-L-lysine <=> UDP + 5-(D-Galactosyloxy)-L-lysine-procollagen (R03380, EC 2.4.1.50). Catalysed by collagen beta-1,O-galactosyltransferase: COLGALT2 (120617566), COLGALT1 (120606530); lysyl hydroxylase/galactosyltransferase/glucosyltransferase: PLOD3.
- L-Hydroxylysine => 5-Phosphooxy-L-lysine. GTP + L-Hydroxylysine <=> GDP + 5-Phosphooxy-L-lysine (R03378, EC 2.7.1.81). Catalysed by hydroxylysine kinase: HYKK (120599342).
- 5-Phosphooxy-L-lysine => L-2-Aminoadipate 6-semialdehyde. 5-Phosphooxy-L-lysine + H2O <=> L-2-Aminoadipate 6-semialdehyde + Ammonia + Orthophosphate (R10270, EC 4.2.3.134). Catalysed by 5-phosphonooxy-L-lysine phospho-lyase: PHYKPL (120616581).
- Protein lysine => Protein N6-methyl-L-lysine. Protein lysine + S-Adenosyl-L-methionine <=> Protein N6-methyl-L-lysine + S-Adenosyl-L-homocysteine (R03875, EC 2.1.1.354, 2.1.1.355, 2.1.1.356, 2.1.1.357, 2.1.1.359, 2.1.1.360, 2.1.1.361, 2.1.1.364, 2.1.1.367, 2.1.1.370, 2.1.1.371, 2.1.1.60). Catalysed by [histone H3]-lysine9 N-methyltransferase (ecotropic virus integration site 1 protein): MECOM (120598778); [histone H3]-lysine4 N-trimethyltransferase ASH1L: ASH1L (120592114); [histone H3]-lysine4 N-trimethyltransferase MLL1: KMT2A (120622054); [histone H3]-lysine4 N-trimethyltransferase MLL2: KMT2D (120618206); [histone H3]-lysine4 N-trimethyltransferase MLL3: KMT2C (120601517); [histone H3]-lysine4 N-trimethyltransferase MLL5: KMT2E (120591655); [histone H3]-lysine9 N-trimethyltransferase SUV39H: SUV39H2 (120614623), SUV39H1 (120587091); [histone H3]-lysine9 N-trimethyltransferase EHMT: EHMT2 (120618905), EHMT1 (120599828); [histone H3]-lysine4 N-trimethyltransferase SETD1: SETD1B (120616066), SETD1A (120620062); [histone H3]-lysine36 N-trimethyltransferase: SETD2 (120582282); [histone H3]-lysine36 N-dimethyltransferase NSD2: NSD2 (120582902); [histone H3]-lysine4 N-dimethyltransferase / [histone H3]-lysine27 N-dimethyltransferase: NSD3 (120595611); [histone H3]-lysine4/36 N-trimethyltransferase SMYD: SMYD1 (120594403), SMYD2 (120617539), SMYD3 (120619097); [histone H3]-lysine79 N-trimethyltransferase: DOT1L (120583726); [histone H4]-lysine20 N-methyltransferase SETD8: KMT5A (120616022); [histone H3]-lysine27 N-trimethyltransferase EZH2: EZH2 (120601486); [histone H3]-lysine4 N-methyltransferase: SETD7 (120613215); [histone H3]-lysine9 N-trimethyltransferase PRDM2: PRDM2 (120585797); [histone H3]-lysine36 N-dimethyltransferase SETMAR: 120582435; [histone H3]-lysine4 N-trimethyltransferase MLL4: KMT2B (120592489); [histone H3]-lysine36 N-dimethyltransferase NSD1: NSD1 (120616558); [histone H3]-lysine27 N-trimethyltransferase EZH1: EZH1 (120611077); [histone H3]-lysine9 N-trimethyltransferase SETDB2: 120583855; calmodulin-lysine N-methyltransferase: CAMKMT (120621699); [histone H4]-lysine20 N-methyltransferase PRDM6: PRDM6 (120590885); [histone H3]-lysine4 N-trimethyltransferase PRDM7/9: 120598045, PRDM7 (120589167); [histone H3]-lysine9 N-methyltransferase: PRDM16 (120585894).
- Protein N6-methyl-L-lysine => Protein N6,N6-dimethyl-L-lysine. S-Adenosyl-L-methionine + Protein N6-methyl-L-lysine <=> S-Adenosyl-L-homocysteine + Protein N6,N6-dimethyl-L-lysine (R04866, EC 2.1.1.354, 2.1.1.355, 2.1.1.356, 2.1.1.357, 2.1.1.359, 2.1.1.360, 2.1.1.362, 2.1.1.370, 2.1.1.371, 2.1.1.60). Catalysed by [histone H3]-lysine4 N-trimethyltransferase ASH1L: ASH1L; [histone H3]-lysine4 N-trimethyltransferase MLL1: KMT2A; [histone H3]-lysine4 N-trimethyltransferase MLL2: KMT2D; [histone H3]-lysine4 N-trimethyltransferase MLL3: KMT2C; [histone H3]-lysine4 N-trimethyltransferase MLL5: KMT2E; [histone H3]-lysine9 N-trimethyltransferase SUV39H: SUV39H2, SUV39H1; [histone H3]-lysine9 N-trimethyltransferase EHMT: EHMT2, EHMT1; [histone H3]-lysine4 N-trimethyltransferase SETD1: SETD1B, SETD1A; [histone H3]-lysine36 N-trimethyltransferase: SETD2; [histone H3]-lysine36 N-dimethyltransferase NSD2: NSD2; [histone H3]-lysine4 N-dimethyltransferase / [histone H3]-lysine27 N-dimethyltransferase: NSD3; [histone H3]-lysine4/36 N-trimethyltransferase SMYD: SMYD1, SMYD2, SMYD3; [histone H3]-lysine79 N-trimethyltransferase: DOT1L; [histone H4]-N-methyl-L-lysine20 N-methyltransferase: KMT5B (120584736), KMT5C (120598318); [histone H3]-lysine27 N-trimethyltransferase EZH2: EZH2; [histone H3]-lysine9 N-trimethyltransferase PRDM2: PRDM2; [histone H3]-lysine36 N-dimethyltransferase SETMAR: 120582435; [histone H3]-lysine4 N-trimethyltransferase MLL4: KMT2B; [histone H3]-lysine36 N-dimethyltransferase NSD1: NSD1; [histone H3]-lysine27 N-trimethyltransferase EZH1: EZH1; [histone H3]-lysine9 N-trimethyltransferase SETDB2: 120583855; calmodulin-lysine N-methyltransferase: CAMKMT; [histone H3]-lysine4 N-trimethyltransferase PRDM7/9: 120598045, PRDM7.
- Protein N6,N6-dimethyl-L-lysine => Protein N6,N6,N6-trimethyl-L-lysine. S-Adenosyl-L-methionine + Protein N6,N6-dimethyl-L-lysine <=> S-Adenosyl-L-homocysteine + Protein N6,N6,N6-trimethyl-L-lysine (R04867, EC 2.1.1.354, 2.1.1.355, 2.1.1.356, 2.1.1.359, 2.1.1.360, 2.1.1.366, 2.1.1.60). Catalysed by [histone H3]-lysine4 N-trimethyltransferase ASH1L: ASH1L; [histone H3]-lysine4 N-trimethyltransferase MLL1: KMT2A; [histone H3]-lysine4 N-trimethyltransferase MLL2: KMT2D; [histone H3]-lysine4 N-trimethyltransferase MLL3: KMT2C; [histone H3]-lysine4 N-trimethyltransferase MLL5: KMT2E; [histone H3]-lysine9 N-trimethyltransferase SUV39H: SUV39H2, SUV39H1; [histone H3]-lysine9 N-trimethyltransferase EHMT: EHMT2, EHMT1; [histone H3]-N6,N6-dimethyl-lysine9 N-methyltransferase: SETDB1 (120585218); [histone H3]-lysine4 N-trimethyltransferase SETD1: SETD1B, SETD1A; [histone H3]-lysine36 N-trimethyltransferase: SETD2; [histone H3]-lysine36 N-dimethyltransferase NSD2: NSD2; [histone H3]-lysine4 N-dimethyltransferase / [histone H3]-lysine27 N-dimethyltransferase: NSD3; [histone H3]-lysine4/36 N-trimethyltransferase SMYD: SMYD1, SMYD2, SMYD3; [histone H3]-lysine79 N-trimethyltransferase: DOT1L; [histone H3]-lysine27 N-trimethyltransferase EZH2: EZH2; [histone H3]-lysine9 N-trimethyltransferase PRDM2: PRDM2; [histone H3]-lysine4 N-trimethyltransferase MLL4: KMT2B; [histone H3]-lysine36 N-dimethyltransferase NSD1: NSD1; [histone H3]-lysine27 N-trimethyltransferase EZH1: EZH1; [histone H3]-lysine9 N-trimethyltransferase SETDB2: 120583855; calmodulin-lysine N-methyltransferase: CAMKMT; [histone H3]-lysine4 N-trimethyltransferase PRDM7/9: 120598045, PRDM7.
- 4-Trimethylammoniobutanal => 4-Trimethylammoniobutanoate. 4-Trimethylammoniobutanal + NAD+ + H2O <=> 4-Trimethylammoniobutanoate + NADH + H+ (R03283, EC 1.2.1.3, 1.2.1.47). Catalysed by aldehyde dehydrogenase (NAD+): ALDH2 (120616102), ALDH1B1 (120597633), ALDH3A2 (120589829), ALDH16A1 (120615552); aldehyde dehydrogenase family 9 member A1: ALDH9A1 (120617722); aldehyde dehydrogenase family 7 member A1: ALDH7A1.
- 4-Trimethylammoniobutanoate => Carnitine. 4-Trimethylammoniobutanoate + 2-Oxoglutarate + Oxygen <=> Carnitine + Succinate + CO2 (R02397, EC 1.14.11.1). Catalysed by gamma-butyrobetaine dioxygenase: BBOX1 (120605064).

## Compounds on the reference map, across all species
Acetyl-CoA; 2-Oxoglutarate; Glycine; Succinate; L-Lysine; Thiamin diphosphate; Butanoyl-CoA; Acetoacetate; 2-Oxoadipate; Acetoacetyl-CoA; L-Pipecolate; 5-Aminopentanoate; N6-(L-1,3-Dicarboxypropyl)-L-lysine; (S)-2,3,4,5-Tetrahydropyridine-2-carboxylate; Carnitine; Glutarate; Glutaryl-CoA; D-Lysine; Crotonoyl-CoA; L-2-Aminoadipate; 5-Aminopentanamide; (R)-2-Hydroxyglutarate; (3S)-3,6-Diaminohexanoate; (S)-3-Hydroxybutanoyl-CoA; 4-Trimethylammoniobutanal; 4-Trimethylammoniobutanoate; (3S,5S)-3,5-Diaminohexanoate; Procollagen 5-hydroxy-L-lysine; (3S)-3-Hydroxy-N6,N6,N6-trimethyl-L-lysine; Cadaverine; Protein lysine; N6-Acetyl-L-lysine; 5-Acetamidopentanoate; (S)-2-Hydroxyglutarate; 6-Amino-2-oxohexanoate; 5-Oxopentanoate; 5-Phosphooxy-L-lysine; (S)-5-Amino-3-oxohexanoic acid; N6,N6,N6-Trimethyl-L-lysine; D-Lysopine; L-2-Aminoadipate 6-semialdehyde; Delta1-Piperideine-2-carboxylate; 5-(D-Galactosyloxy)-L-lysine-procollagen; (2R,5S)-2,5-Diaminohexanoate; L-3-Aminobutyryl-CoA; Protein N6-methyl-L-lysine; Protein N6,N6-dimethyl-L-lysine; Protein N6,N6,N6-trimethyl-L-lysine; 6-Acetamido-2-oxohexanoate; 2-Amino-5-oxohexanoate; [Dihydrolipoyllysine-residue succinyltransferase] S-glutaryldihydrolipoyllysine; 5-Aminopentanal; Enzyme N6-(lipoyl)lysine; Enzyme N6-(dihydrolipoyl)lysine; L-Hydroxylysine; 4-Carboxy-1-hydroxybutyryl-ThPP

## Modules complete in this genome
- Lysine degradation, lysine => saccharopine => acetoacetyl-CoA (M00032)

## Related pathways
- Citrate cycle (TCA cycle); Biotin metabolism
